One subsystem of Path2Models BMID000000141141, a genome-scale metabolic model of Agrobacterium radiobacter (strain K84 / ATCC BAA-868): 17 reactions and 36 genes.
The model assigns no subsystems; reactions are grouped by the KEGG pathway of their KEGG reaction, so a group may be only a fragment of its pathway. Arrows are two-way because the pipeline did not curate directions.

1. Propanoyl-CoA:(acceptor) 2,3-oxidoreductase, EC 1.3.8.7, 1.3.99.3
   H(+) + propionyl-CoA(4-) + FAD <=> H(+) + FADH2 + acryloyl-CoA(4-)  (intracellular)
   Genes: Arad_4635 or Arad_9261

2. 3-Hydroxypropionyl-CoA hydro-lyase, EC 4.2.1.116, 4.2.1.17
   H2O + acryloyl-CoA(4-) <=> 3-hydroxypropanoyl-CoA(4-)  (intracellular)
   Genes: Arad_0598 or Arad_0816 or Arad_0836 or MetaCyc_GHU8_660_MONOMER

3. R03158, EC 3.1.2.4
   H(+) + CoA + 3-hydroxypropanoate <=> 3-hydroxypropanoyl-CoA(4-) + H2O  (intracellular)
   Genes: MetaCyc_GHU8_660_MONOMER

4. malonyl-CoA carboxy-lyase (acetyl-CoA-forming), EC 4.1.1.9
   H(+) + malonyl-CoA(5-) <=> CO(2) + acetyl-CoA(4-)  (intracellular)
   Genes: Arad_8826

5. 3-Oxopropanoate:NAD+ oxidoreductase (decarboxylating, CoA-acetylating), EC 1.2.1.-, 1.2.1.18, 1.2.1.27
   CoA + 3-oxopropanoate + NAD(+) <=> NADH(2-) + CO(2) + acetyl-CoA(4-)  (intracellular)
   Genes: Arad_0974 or MetaCyc_GHU8_763_MONOMER

6. 3-Oxopropanoate:NADP+ oxidoreductase (decarboxylating, CoA-acetylating), EC 1.2.1.-, 1.2.1.18
   CO(2) + acetyl-CoA(4-) + NADPH <=> CoA + 3-oxopropanoate + NADP(+)  (intracellular)
   Genes: Arad_0974

7. L-Alanine:3-oxopropanoate aminotransferase, EC 2.6.1.18
   3-oxopropanoate + L-alanine zwitterion <=> beta-alanine zwitterion + pyruvate  (intracellular)
   Genes: Arad_3278 or Arad_8339 or Arad_0138 or MetaCyc_GHU8_4517_MONOMER or MetaCyc_GHU8_4912_MONOMER

8. beta-alanine:2-oxoglutarate aminotransferase, EC 2.6.1.19, 2.6.1.55
   3-oxopropanoate + L-glutamate <=> beta-alanine zwitterion + 2-oxoglutarate  (intracellular)
   Genes: Arad_0138 or Arad_3278 or Arad_8339 or MetaCyc_GHU8_6506_MONOMER or MetaCyc_GHU8_4804_MONOMER or MetaCyc_GHU8_113_MONOMER

9. (R)-Pantoate:beta-alanine ligase (AMP-forming), EC 6.3.2.1
   H(+) + diphosphate(3-) + AMP + (R)-pantothenate <=> beta-alanine zwitterion + ATP + (R)-pantoate  (intracellular)
   Genes: Arad_2962 or MetaCyc_GHU8_2293_MONOMER

10. 3-aminopropanal:NAD+ oxidoreductase, EC 1.2.1.-, 1.2.1.19, 1.2.1.3, 1.2.1.5, 1.2.1.8
   H2O + 3-ammoniopropanal + NAD(+) <=> 2 H(+) + NADH(2-) + beta-alanine zwitterion  (intracellular)
   Genes: Arad_12216 or Arad_3352 or Arad_4484 or Arad_7022 or Arad_7039 or Arad_8238 or Arad_9168 or Arad_9724

11. N-Carbamoyl-beta-alanine amidohydrolase, EC 3.5.1.6
   2 H(+) + H2O + N-carbamoyl-beta-alaninate <=> CO(2) + beta-alanine zwitterion + NH4(+)  (intracellular)

12. primary-amine oxidase, EC 1.4.3.21, 1.4.3.22, 1.4.3.6
   H2O + propane-1,3-diamine + dioxygen <=> NH4(+) + hydrogen peroxide + 3-ammoniopropanal  (intracellular)
   Genes: Arad_9757

13. 4-aminobutanal:NAD+ 1-oxidoreductase, EC 1.2.1.-, 1.2.1.19, 1.2.1.3
   H2O + 4-ammoniobutanal + NAD(+) <=> 2 H(+) + NADH(2-) + 4-aminobutanoate  (intracellular)
   Genes: Arad_3974 or Arad_12216 or Arad_3352 or Arad_4484 or Arad_7022 or Arad_7039 or Arad_8238 or Arad_9168 or Arad_9724 or MetaCyc_GHU8_3078_MONOMER

14. 5,6-Dihydrouracil:NAD+ oxidoreductase, EC 1.3.1.1
   H(+) + NADH(2-) + uracil <=> 5,6-dihydrouracil + NAD(+)  (intracellular)
   Genes: MetaCyc_GHU8_639_MONOMER or MetaCyc_GHU8_2671_MONOMER

15. 5,6-Dihydrouracil amidohydrolase, EC 3.5.2.2
   H2O + 5,6-dihydrouracil <=> H(+) + N-carbamoyl-beta-alaninate  (intracellular)
   Genes: Arad_3447 or Arad_9605 or MetaCyc_GHU8_4118_MONOMER

16. 5,6-Dihydrouracil:NADP+ oxidoreductase, EC 1.3.1.1, 1.3.1.2
   H(+) + uracil + NADPH <=> NADP(+) + 5,6-dihydrouracil  (intracellular)

17. 3-hydroxypropanoate:NAD+ oxidoreductase, EC 1.1.1.59
   H(+) + NADH(2-) + 3-oxopropanoate <=> NAD(+) + 3-hydroxypropanoate  (intracellular)
   Genes: MetaCyc_GHU8_659_MONOMER

Genes: Arad_3447, Arad_9605, MetaCyc_GHU8_4118_MONOMER, Arad_3974, Arad_12216, Arad_3352, Arad_4484, Arad_7022, Arad_7039, Arad_8238, Arad_9168, Arad_9724, MetaCyc_GHU8_3078_MONOMER, Arad_4635, Arad_9261, Arad_0598, Arad_0816, Arad_0836, MetaCyc_GHU8_660_MONOMER, Arad_8826, Arad_0974, MetaCyc_GHU8_763_MONOMER, Arad_3278, Arad_8339, Arad_0138, MetaCyc_GHU8_4517_MONOMER, MetaCyc_GHU8_4912_MONOMER, MetaCyc_GHU8_6506_MONOMER, MetaCyc_GHU8_4804_MONOMER, MetaCyc_GHU8_113_MONOMER, Arad_2962, MetaCyc_GHU8_2293_MONOMER, Arad_9757, MetaCyc_GHU8_639_MONOMER, MetaCyc_GHU8_2671_MONOMER, MetaCyc_GHU8_659_MONOMER

Subsystem: beta-Alanine metabolism